allOutput (diCenzo-GC/S_meliloti_pSymA_swapping): Valine, leucine and isoleucine biosynthesis
Organism: an organism or community that the file does not name
9 reactions and 6 genes.
The model file names no subsystems; reactions are grouped by the subsystem or pathway that their identifiers have in BiGG, VMH, KEGG or MetaCyc, so a group may be only a fragment of its pathway.

- Acetyl-CoA + H2O + 3-Methyl-2-oxobutanoate => H+ + CoA + 2-Isopropylmalate in the cytosol. 3-Carboxy-3-hydroxy-4-methylpentanoate 3-methyl-2-oxobutanoate-lyase (EC 2.3.3.13, 4.1.3.12), encoded by smc02717.
- 2-Isopropylmalate <=> H2O + 2-Isopropylmaleate in the cytosol. 2-Isopropylmalate hydro-lyase (EC 4.2.1.33), encoded by smc03795 or smc03823.
- 3-Isopropylmalate <=> H2O + 2-Isopropylmaleate in the cytosol. 3-Isopropylmalate hydro-lyase (EC 4.2.1.33), encoded by smc03823 and smc03795.
- 2,3-Dihydroxy-3-methylvalerate => H2O + 3MOP in the cytosol. 2 3 Dihydroxy 3 methylpentanoate hydro lyase (EC 4.2.1.9), encoded by smc04045.
- NAD + 3-Isopropylmalate <=> H+ + NADH + 2-isopropyl-3-oxosuccinate in the cytosol. 3-Isopropylmalate:NAD+ oxidoreductase (EC 1.1.1.85), encoded by smc04405.
- H+ + 2-isopropyl-3-oxosuccinate => CO2 + 4MOP in the cytosol. 2-Oxo-4-methyl-3-carboxypentanoate decarboxylation, spontaneous (no gene).
- NADP + 2,3-Dihydroxy-3-methylvalerate <=> H+ + NADPH + (R)-3-Hydroxy-3-methyl-2-oxopentanoate in the cytosol. 2 3 Dihydroxy 3 methylpentanoate NADP oxidoreductase (EC 1.1.1.86), encoded by smc04346.
- 2-Aceto-2-hydroxybutanoate <=> (R)-3-Hydroxy-3-methyl-2-oxopentanoate in the cytosol. (S)-2-Aceto-2-hydroxybutanoate:NADP+ oxidoreductase (isomerizing) (EC 1.1.1.86, 5.4.99.3), encoded by smc04346.
- NADP + 2,3-Dihydroxy-isovalerate <=> H+ + NADPH + 2-Oxo-3-hydroxyisovalerate in the cytosol. 2 3 Dihydroxy 3 methylbutanoate NADP oxidoreductase (EC 1.1.1.86), encoded by smc04346.